MISCELLANEOUS (LIPOATE METABOLISM) in an organism or community that the file does not name
Subsystem of model_iCHO2291 (LewisLabUCSD/iCHO3K), a genome-scale metabolic model of an organism or community that the file does not name. It holds 4 reactions and 3 genes.

reaction | equation | compartment | EC | gene rule | PMID
lipoyl synthase | 2 sulfite + 2 S-Adenosyl-L-methionine + Octanoyl-ACP → 2 L-methionine + Lipoyl-[acp] + 2 5'-Deoxyadenosine | mitochondrion | 2.8.1.8 | 100757956 | -
lipoyl(octanoyl) transferase | Lipoyl-[acp] + ApoACP → liplys + acyl carrier protein | mitochondrion | 2.3.1.181 | 100756678 | -
lipoyltransferase | liplys ⇌ Lipoyl-adenylate | mitochondrion | 2.3.1.- | 100763903 | -
lipoyltransferase | ATP(4-) + H+ + Lipoate → Diphosphate(3-) + lipoyl-AMP(1-) | cytosol | - | - | -